SRR9205972.asm1 (Gibbons-Lab/2021_microbiome_course_data): Heavy Metal Tolerance
Organism: an organism or community that the file does not name
4 reactions and 2 genes.
The model file names no subsystems; reactions are grouped by the subsystem or pathway that their identifiers have in BiGG, VMH, KEGG or MetaCyc, so a group may be only a fragment of its pathway.

reaction | equation | compartment | EC | gene rule | PMID
Cadmium  Cd2  transport out via proton antiport  cytosolexternal | Cadmium [cytosol] + H+ [periplasm] -> Cadmium [extracellular space] + H+ [cytosol] | several | - | k141_53_54 | -
Cadmium  Cd2  transport out via proton antiport  periplasmexternal | Cadmium [periplasm] + H+ [periplasm] -> Cadmium [extracellular space] + H+ [cytosol] | several | - | k141_53_54 | -
Zinc  Zn2  transport out via proton antiport  cytosolexternal | H+ [periplasm] + Zinc [cytosol] -> H+ [cytosol] + Zinc [extracellular space] | several | - | k141_47_12 or k141_53_54 | -
Zinc  Zn2  transport out via proton antiport  periplasmexternal | H+ [periplasm] + Zinc [periplasm] -> H+ [cytosol] + Zinc [extracellular space] | several | - | k141_47_12 or k141_53_54 | -